Phosphatidylcholine Biosynthesis PC(12:0/16:1(11Z)) (SMP0002568, PW002838)

Organism: Saccharomyces cerevisiae
Category: Metabolite Pathway / Metabolic

Summary:
Phosphatidyl ethanolamine reacts with S-adenosylmethionine through a phosphatdylethanolamine N-methyltransferase resulting in the release of hydrogen ion and S-adenosylhomocysteine an a PE-NMe. The PE-NMe reacts with S'-adenosylmethionine through a phosphotidyl-N-methylethanolamine N-methyltransferase resulting in the release of hydrogen ion, s-adenosylhomocysteine and PE-NMe2. The PE-NMe2 reacts with s-adenosylmethionine through a phosphotidyl-N-methylethanolamine N-methyltransferase resuilting in the release of hydrogen ion, s-adenosylhomocysteine and PC

Proteins:
Phosphatidyl-N-methylethanolamine N-methyltransferase (OPI3, P05375); Phosphatidylethanolamine N-methyltransferase (CHO2, P05374)

Metabolites:
Hydrogen Ion; PC(12:0/16:1(11Z)); PE(12:0/16:1(11Z)); PE-NMe(12:0/16:1(11Z)); PE-NMe2(12:0/16:1(11Z)); S-Adenosylhomocysteine; S-Adenosylmethionine

Reactions and transport:
1. PE(12:0/16:1(11Z)) + S-Adenosylmethionine => S-Adenosylhomocysteine + Hydrogen Ion + PE-NMe(12:0/16:1(11Z)); catalysed by Phosphatidylethanolamine N-methyltransferase (CHO2); EC 2.1.1.17
2. PE-NMe(12:0/16:1(11Z)) + S-Adenosylmethionine => S-Adenosylhomocysteine + Hydrogen Ion + PE-NMe2(12:0/16:1(11Z)); catalysed by Phosphatidyl-N-methylethanolamine N-methyltransferase (OPI3); EC 2.1.1.17,2.1.1.71
3. PE-NMe2(12:0/16:1(11Z)) + S-Adenosylmethionine => S-Adenosylhomocysteine + PC(12:0/16:1(11Z)) + Hydrogen Ion; catalysed by Phosphatidyl-N-methylethanolamine N-methyltransferase (OPI3)

References:
PMID 20656373, PMID 11115895, PMID 16246068, PMID 8585325, PMID 2445736, PMID 9169869, PMID 8840504, PMID 8641269